One subsystem of SRR9220522.asm1 (Gibbons-Lab/2021_microbiome_course_data), a genome-scale metabolic model of an organism or community that the file does not name: 3 reactions and 4 genes.
The model file names no subsystems; reactions are grouped by the subsystem or pathway that their identifiers have in BiGG, VMH, KEGG or MetaCyc, so a group may be only a fragment of its pathway.

1. Inorganic diphosphatase, EC 3.6.1.1
   H2O + Diphosphate -> H+ + 2 Phosphate  (cytosol)
   Genes: k141_10_207 or k141_10_391 or k141_20_66
   Rhea 24576, 24577; KEGG R00004; MetaNetX MNXR100808

2. Inorganic triphosphatase, EC 3.6.1.25
   H2O + Inorganic triphosphate -> H+ + Phosphate + Diphosphate  (cytosol)
   Genes: k141_10_207
   Rhea 14157, 14158; KEGG R00138; MetaNetX MNXR103069

3. Phosphoenolpyruvate carboxylase, EC 4.1.1.31
   CO2 + H2O + Phosphoenolpyruvate -> H+ + Oxaloacetate + Phosphate  (cytosol)
   Genes: k141_19_39
   Rhea 23072, 23073; KEGG R00345; MetaNetX MNXR103096

Genes: k141_10_207, k141_10_391, k141_20_66, k141_19_39

Subsystem: Anaplerotic Reactions